Alanine, aspartate and glutamate metabolism in an organism or community that the file does not name
Subsystem of Lactobacillus_SEED_model (zimmmermann-kogadeeva-group/GEMsembler), a genome-scale metabolic model of an organism or community that the file does not name. It holds 14 reactions and 20 genes.
The model file names no subsystems; reactions are grouped by the subsystem or pathway that their identifiers have in BiGG, VMH, KEGG or MetaCyc, so a group may be only a fragment of its pathway.

1. Succinate-semialdehyde:NADP+ oxidoreductase, EC 1.2.1.16, 1.2.1.79
   H2O + NADP + 4-Oxobutanoate → NADPH + Succinate + 2 H+  (cytosol_0)
   Genes: WP_003642338.1

2. N-Acetyl-L-aspartate amidohydrolase, EC 3.5.1.15
   H2O + N-Acetyl-L-aspartate ⇌ Acetate + L-Aspartate  (cytosol_0)
   Genes: WP_003642674.1

3. L-aspartate:L-glutamine amido-ligase (AMP-forming), EC 6.3.5.4
   H2O + ATP + L-Aspartate + L-Glutamine → PPi + AMP + L-Glutamate + 2 H+ + L-Asparagine  (cytosol_0)
   Genes: WP_011102035.1 or WP_011101239.1

4. L glutamine D fructose 6 phosphate isomerase deaminating, EC 2.6.1.16
   L-Glutamine + D-fructose-6-phosphate ⇌ L-Glutamate + D-Glucosamine phosphate  (cytosol_0)
   Genes: WP_011102114.1

5. L-Glutamate:ammonia ligase (ADP-forming), EC 6.3.1.2
   ATP + NH3 + L-Glutamate → ADP + Phosphate + L-Glutamine + H+  (cytosol_0)
   Genes: WP_003640333.1

6. L-Glutamate:NADP+ oxidoreductase (deaminating), EC 1.4.1.3, 1.4.1.4
   H2O + NADP + L-Glutamate ⇌ NADPH + NH3 + 2-Oxoglutarate + H+  (cytosol_0)
   Genes: WP_003643310.1

7. L-Aspartate:2-oxoglutarate aminotransferase, EC 2.6.1.1
   2-Oxoglutarate + L-Aspartate ⇌ L-Glutamate + Oxaloacetate  (cytosol_0)
   Genes: WP_003642565.1 or WP_016511714.1 or WP_003644264.1 or WP_011101880.1 or WP_003643296.1 or WP_003644265.1 or WP_033608875.1

8. L glutamate 1 carboxy lyase 4 aminobutanoate forming, EC 4.1.1.15
   L-Glutamate + H+ → CO2 + GABA  (cytosol_0)
   Genes: WP_164503007.1

9. L-Asparagine amidohydrolase, EC 3.5.1.1, 3.5.1.38
   H2O + L-Asparagine → NH3 + L-Aspartate  (cytosol_0)
   Genes: WP_003642578.1

10. L-Citrulline:L-aspartate ligase (AMP-forming), EC 6.3.4.5
   ATP + L-Aspartate + Citrulline ⇌ PPi + AMP + 2 H+ + L-Argininosuccinate  (cytosol_0)
   Genes: WP_003641033.1

11. 2 Nomega L argininosuccinate arginine lyase fumarate forming, EC 4.3.2.1
   L-Argininosuccinate ⇌ L-Arginine + Fumarate  (cytosol_0)
   Genes: WP_011101154.1

12. L-Aspartate ammonia-lyase, EC 3.5.1.38, 4.3.1.1
   L-Aspartate ⇌ NH3 + Fumarate  (cytosol_0)
   Genes: WP_011101929.1

13. Succinate-semialdehyde:NAD+ oxidoreductase, EC 1.2.1.16, 1.2.1.24
   H2O + NAD + 4-Oxobutanoate → NADH + Succinate + 2 H+  (cytosol_0)
   Genes: WP_003642338.1

14. Carbon dioxide ammonia ligase ADP forming carbamate phosphorylating, EC 6.3.4.16, 6.3.4.16-
   H2O + 2 ATP + CO2 + NH3 ⇌ 2 ADP + Phosphate + 3 H+ + Carbamoylphosphate  (cytosol_0)
   Genes: WP_003642042.1

Genes: WP_003642338.1, WP_011102035.1, WP_011101239.1, WP_011101154.1, WP_003642674.1, WP_011102114.1, WP_003640333.1, WP_003642042.1, WP_003643310.1, WP_003642565.1, WP_016511714.1, WP_003644264.1, WP_011101880.1, WP_003643296.1, WP_003644265.1, WP_033608875.1, WP_164503007.1, WP_003641033.1, WP_003642578.1, WP_011101929.1